# D-Amino acid metabolism - Methanococcus maripaludis X1
KEGG pathway mmd00470
Organism: Methanococcus maripaludis X1 (Prokaryotes > Archaea > Methanobacteriota > Methanococcus)
Derived from the reference map by orthology, which does not show that the pathway is active here.
Class: Metabolism > Metabolism of other amino acids

[Reactions]
L-Alanine <=> D-Alanine (R00401, EC 5.1.1.1). Catalysed by alanine racemase: GYY_08400.
D-Glutamine => D-Glutamate. D-Glutamine + H2O <=> D-Glutamate + Ammonia (R01579, EC 3.5.1.2). Catalysed by phosphoribosylformylglycinamidine synthase subunit PurQ / glutaminase: GYY_00910.
LL-2,6-Diaminoheptanedioate <=> meso-2,6-Diaminoheptanedioate (R02735, EC 5.1.1.7). Catalysed by diaminopimelate epimerase: dapF (GYY_05305).
meso-2,6-Diaminoheptanedioate => L-Lysine. meso-2,6-Diaminoheptanedioate <=> L-Lysine + CO2 (R00451, EC 4.1.1.20). Catalysed by diaminopimelate decarboxylase: GYY_06830.
